One subsystem of BiGGr 2067421_3, a genome-scale metabolic model of Escherichia coli O25:H4 (genome 2067421.3): 18 reactions and 20 genes.
The model file names no subsystems; reactions are grouped by the subsystem or pathway that their identifiers have in BiGG, VMH, KEGG or MetaCyc, so a group may be only a fragment of its pathway.

- NAD(1-) + L-threonine zwitterion -> L-2-amino-3-oxobutanoic acid + hydron + NADH(2-) in the cytosol. L-threonine dehydrogenase (EC 1.1.1.103), encoded by MGNJPJKJ_00093 or MGNJPJKJ_00119.
- acetyl-CoA(4-) + glycine <-> L-2-amino-3-oxobutanoic acid + coenzyme A(4-) in the cytosol. glycine C-acetyltransferase (EC 2.3.1.29, 2.3.1.37), encoded by MGNJPJKJ_00743.
- (S)-2-hydroxyglutarate(2-) + NAD(1-) <-> 2-oxoglutarate(2-) + hydron + NADH(2-) in the cytosol. (S)-alpha-hydroxyglutarate dehydrogenase (EC 1.1.1.272, 1.1.1.399, 1.1.1.), encoded by MGNJPJKJ_00910.
- NAD(1-) + (R)-2-hydroxyglutarate(2-) <-> 2-oxoglutarate(2-) + hydron + NADH(2-) in the cytosol. (R)-alpha-hydroxyglutarate dehydrogenase, encoded by MGNJPJKJ_00910.
- NADP(3-) + L-serine <-> L-3-oxoalanine zwitterion + hydron + NADPH(4-) in the cytosol. L-serine dehydrogenase (EC 1.1.1.276), encoded by MGNJPJKJ_02335.
- NADP(3-) + D-serine <-> L-3-oxoalanine zwitterion + hydron + NADPH(4-) in the cytosol. D-serine dehydrogenase, encoded by MGNJPJKJ_02335.
- ATP(4-) + D-glycerate -> 2-phosphonato-D-glycerate(3-) + ADP(3-) + hydron in the cytosol. glycerate kinase (EC 2.7.1.165, 2.7.1.31), encoded by MGNJPJKJ_00590.
- H2O + O-phosphonato-L-serine(2-) -> phosphate + L-serine in the periplasm. phospho-L-serine phosphatase (periplasmic) (EC 3.1.3.3), encoded by MGNJPJKJ_04458 or MGNJPJKJ_03658.
- H2O + dioxygen + sarcosine -> formaldehyde + glycine + hydrogen peroxide in the cytosol. sarcosine oxidase (EC 1.5.3.1), encoded by MGNJPJKJ_02879.
- L-serine + (6S)-5,6,7,8-tetrahydrofolate(2-) <-> glycine + H2O + (6R)-5,10-methylenetetrahydrofolate(2-) in the cytosol. glycine hydroxymethyltransferase, reversible (EC 2.1.2.1), encoded by MGNJPJKJ_01251.
- 4-hydroxy-L-threonine <-> (Z)-1,2-ethenediol + glycine in the cytosol. 4-hydroxy-L-threonine aldolase, encoded by MGNJPJKJ_03193.
- 3-(1H-indol-3-yl)-2-(methylamino)propanoic acid + H2O + dioxygen -> formaldehyde + hydrogen peroxide + L-tryptophan zwitterion in the cytosol. N-methyltryptophan oxidase (EC 1.5.3.2), encoded by MGNJPJKJ_02879.
- 3-phosphonato-D-glycerate(3-) + NAD(1-) -> 3-phosphonatooxypyruvate(3-) + hydron + NADH(2-) in the cytosol. phosphoglycerate dehydrogenase (EC 1.1.1.95), encoded by MGNJPJKJ_00910.
- 3-phosphonatooxypyruvate(3-) + L-glutamate(1-) -> 2-oxoglutarate(2-) + O-phosphonato-L-serine(2-) in the cytosol. phosphoserine transaminase (EC 2.6.1.52), encoded by MGNJPJKJ_03062.
- H2O + O-phosphonato-L-serine(2-) -> phosphate + L-serine in the cytosol. phosphoserine phosphatase (L-serine) (EC 3.1.3.3), encoded by MGNJPJKJ_04067.
- L-serine -> ammonium + pyruvate in the cytosol. L-serine deaminase (EC 4.3.1.15, 4.3.1.17, 4.3.1.19), encoded by MGNJPJKJ_00597 or MGNJPJKJ_02101 or MGNJPJKJ_01041 or MGNJPJKJ_04845 or MGNJPJKJ_00592.
- D-serine -> ammonium + pyruvate in the cytosol. D-serine deaminase (EC 4.3.1.18), encoded by MGNJPJKJ_01462.
- (S)-2-hydroxyglutarate(2-) + dioxygen -> 2-oxoglutarate(2-) + hydrogen peroxide in the cytosol. S-2-hydroxyglutarate oxidase, encoded by MGNJPJKJ_01182.

Subsystem: Glycine and Serine Metabolism